One subsystem of AGORA2 Ruminococcaceae nov ERR2230068, a genome-scale metabolic model of Ruminococcaceae nov ERR2230068, version 2.01: 3 reactions and 3 genes.

reaction | equation | compartment | EC | gene rule | PMID
arabinose-5-phosphate isomerase | D-ribulose 5-phosphate(2-) <=> D-Arabinose 5-phosphate | cytosol | 5.3.1.13 | ERR2230068.contigs.RAST.CDS.369 | -
2-dehydro-3-deoxygluconokinase | 2-Dehydro-3-deoxy-D-gluconate + ATP => 2-Dehydro-3-deoxy-D-gluconate 6-phosphate + ADP + H+ | cytosol | 2.7.1.178, 2.7.1.45 | ERR2230068.contigs.RAST.CDS.1355 | -
L-ribulose-phosphate 4-epimerase | L-Ribulose 5-phosphate <=> D-xylulose 5-phosphate(2-) | cytosol | 5.1.3.4 | ERR2230068.contigs.RAST.CDS.2943 | -

Subsystem: Pentose and glucuronate interconversions